Pathway: Microbial metabolism in diverse environments - Thalassotalea sp. LPB0316 (part 2 of 2)
KEGG pathway thab01120
Organism: Thalassotalea sp. LPB0316 (Prokaryotes > Bacteria > other Gammaproteobacteria > Thalassotalea)
Derived from the reference map by orthology, which does not show that the pathway is active here.

Further reactions:
  3-Oxopropanoate <=> Acetyl-CoA. 3-Oxopropanoate + CoA + NAD+ <=> Acetyl-CoA + CO2 + NADH + H+ (R00705, EC 1.2.1.18, 1.2.1.27). Catalysed by malonate-semialdehyde dehydrogenase (acetylating) / methylmalonate-semialdehyde dehydrogenase: LP316_13540.
  3-Oxopropanoate <=> Acetyl-CoA. 3-Oxopropanoate + CoA + NADP+ <=> Acetyl-CoA + CO2 + NADPH + H+ (R00706, EC 1.2.1.18). Catalysed by malonate-semialdehyde dehydrogenase (acetylating) / methylmalonate-semialdehyde dehydrogenase: LP316_13540.
  Oxaloacetate <=> Phosphoenolpyruvate. ATP + Oxaloacetate <=> ADP + Phosphoenolpyruvate + CO2 (R00341, EC 4.1.1.49). Catalysed by phosphoenolpyruvate carboxykinase (ATP): pckA (LP316_04595).
  (S)-Malate <=> Pyruvate + CO2. (S)-Malate + NADP+ <=> Pyruvate + CO2 + NADPH + H+ (R00216, EC 1.1.1.40). Catalysed by malate dehydrogenase (oxaloacetate-decarboxylating)(NADP+): LP316_04370.
  Glycolate <=> Glyoxylate. Glycolate + NAD+ <=> Glyoxylate + NADH + H+ (R00717, EC 1.1.1.29). Catalysed by glycerate dehydrogenase: LP316_15725.
  Fumarate + Acetoacetate <=> 4-Fumarylacetoacetate. Acetoacetate + Fumarate <=> 4-Fumarylacetoacetate + H2O (R01364, EC 3.7.1.2). Catalysed by fumarylacetoacetate (FAA) hydrolase: LP316_07630.
  (S)-Malate <=> Glyoxylate. (S)-Malate + CoA <=> Acetyl-CoA + H2O + Glyoxylate (R00472, EC 2.3.3.9). Catalysed by malate synthase: LP316_13865.
  Pyruvate <=> Phosphoenolpyruvate. ATP + Pyruvate <=> ADP + Phosphoenolpyruvate (R00200, EC 2.7.1.40). Catalysed by pyruvate kinase: pyk (LP316_11080).
  Pyruvate <=> Acetyl-CoA. Pyruvate + CoA + NAD+ <=> Acetyl-CoA + CO2 + NADH + H+ (R00209, EC 1.2.1.104). Catalysed by pyruvate dehydrogenase E1 component: aceE (LP316_00755); dihydrolipoyl dehydrogenase: lpdA (LP316_00745); pyruvate dehydrogenase E2 component (dihydrolipoyllysine-residue acetyltransferase): aceF (LP316_00750).
  Succinate semialdehyde <=> Succinate. Succinate semialdehyde + NAD+ + H2O <=> Succinate + NADH + H+ (R00713, EC 1.2.1.16). Catalysed by succinate-semialdehyde dehydrogenase / glutarate-semialdehyde dehydrogenase: LP316_06500.
  Succinate semialdehyde <=> Succinate. Succinate semialdehyde + NADP+ + H2O <=> Succinate + NADPH + H+ (R00714, EC 1.2.1.16, 1.2.1.79). Catalysed by succinate-semialdehyde dehydrogenase / glutarate-semialdehyde dehydrogenase: LP316_06500.
  L-Glutamate <=> L-Glutamine. 2 L-Glutamate + NADP+ <=> L-Glutamine + 2-Oxoglutarate + NADPH + H+ (R00114, EC 1.4.1.13). Catalysed by glutamate synthase (NADPH) large chain: gltB; glutamate synthase (NADPH) small chain: LP316_01690.
  L-Glutamate <=> 2-Oxoglutarate. L-Glutamate + NAD+ + H2O <=> 2-Oxoglutarate + Ammonia + NADH + H+ (R00243, EC 1.4.1.2). Catalysed by glutamate dehydrogenase: LP316_11825.
  2-Oxoglutarate <=> Succinyl-CoA. 2-Oxoglutarate + CoA + NAD+ <=> Succinyl-CoA + CO2 + NADH + H+ (R08549, EC 1.2.1.105). Catalysed by 2-oxoglutarate dehydrogenase E1 component: LP316_08025; dihydrolipoyl dehydrogenase: lpdA; 2-oxoglutarate dehydrogenase E2 component (dihydrolipoamide succinyltransferase): odhB (LP316_08030).
  L-Glutamate <=> L-Glutamyl-tRNA(Glu). tRNA(Glu) + L-Glutamate + ATP <=> L-Glutamyl-tRNA(Glu) + Diphosphate + AMP (R05578, EC 6.1.1.17). Catalysed by glutamyl-tRNA synthetase: gltX (LP316_09535).
  L-Glutamyl-tRNA(Glu) <=> (S)-4-Amino-5-oxopentanoate. L-Glutamyl-tRNA(Glu) + NADPH + H+ <=> (S)-4-Amino-5-oxopentanoate + tRNA(Glu) + NADP+ (R04109, EC 1.2.1.70). Catalysed by glutamyl-tRNA reductase: LP316_09125.
  (S)-4-Amino-5-oxopentanoate <=> 5-Aminolevulinate. 5-Aminolevulinate <=> (S)-4-Amino-5-oxopentanoate (R02272, EC 5.4.3.8). Catalysed by glutamate-1-semialdehyde 2,1-aminomutase: hemL (LP316_05270).
  5-Aminolevulinate <=> Porphobilinogen. 2 5-Aminolevulinate <=> Porphobilinogen + 2 H2O (R00036, EC 4.2.1.24). Catalysed by porphobilinogen synthase: hemB (LP316_03130).
  Porphobilinogen <=> Hydroxymethylbilane. 4 Porphobilinogen + H2O <=> Hydroxymethylbilane + 4 Ammonia (R00084, EC 2.5.1.61). Catalysed by hydroxymethylbilane synthase: hemC (LP316_03070).
  Uroporphyrinogen III <=> Precorrin 2. 2 S-Adenosyl-L-methionine + Uroporphyrinogen III <=> 2 S-Adenosyl-L-homocysteine + Precorrin 2 (R03194, EC 2.1.1.107). Catalysed by uroporphyrin-III C-methyltransferase: cobA (LP316_14075).
  Isocitrate <=> Glyoxylate. Isocitrate <=> Succinate + Glyoxylate (R00479, EC 4.1.3.1). Catalysed by isocitrate/methylisocitrate lyase: LP316_13835.
  Isocitrate <=> 2-Oxoglutarate. Isocitrate + NAD+ <=> 2-Oxoglutarate + CO2 + NADH + H+ (R00709, EC 1.1.1.41). Catalysed by isocitrate dehydrogenase (NAD+): LP316_09190.
  3-Phospho-D-glycerate <=> 3-Phosphonooxypyruvate. 3-Phospho-D-glycerate + NAD+ <=> 3-Phosphonooxypyruvate + NADH + H+ (R01513, EC 1.1.1.95). Catalysed by D-3-phosphoglycerate dehydrogenase / 2-oxoglutarate reductase: serA (LP316_08440).
  Glycerone phosphate <=> Methylglyoxal. Glycerone phosphate <=> Methylglyoxal + Orthophosphate (R01016, EC 4.2.3.3). Catalysed by methylglyoxal synthase: LP316_10365.
  D-Ribose 5-phosphate <=> 5-Phospho-alpha-D-ribose 1-diphosphate. ATP + D-Ribose 5-phosphate <=> AMP + 5-Phospho-alpha-D-ribose 1-diphosphate (R01049, EC 2.7.6.1). Catalysed by ribose-phosphate pyrophosphokinase: LP316_09110.
  Glutaconyl-1-CoA <=> Crotonoyl-CoA. Glutaconyl-1-CoA <=> Crotonoyl-CoA + CO2 (R03028, EC 1.3.8.6, 7.2.4.5). Catalysed by carboxybiotin decarboxylase: LP316_15060.
  L-Serine <=> O-Acetyl-L-serine. L-Serine + Acetyl-CoA <=> O-Acetyl-L-serine + CoA (R00586, EC 2.3.1.30). Catalysed by serine O-acetyltransferase: LP316_04170, LP316_04525, cysE (LP316_14030).
  Hydrogen sulfide + O-Acetyl-L-serine <=> Acetate + L-Cysteine. O-Acetyl-L-serine + Hydrogen sulfide <=> L-Cysteine + Acetate (R00897, EC 2.5.1.47). Catalysed by cysteine synthase: cysK (LP316_10340).
  L-Serine <=> 5,10-Methylenetetrahydromethanopterin. L-Serine + 5,6,7,8-Tetrahydromethanopterin <=> 5,10-Methylenetetrahydromethanopterin + Glycine + H2O (R09099, EC 2.1.2.1). Catalysed by glycine hydroxymethyltransferase: LP316_06105.
  2-Phospho-D-glycerate <=> 3-Phospho-D-glycerate (R01518, EC 5.4.2.12). Catalysed by 2,3-bisphosphoglycerate-independent phosphoglycerate mutase: LP316_04230.
  alpha-D-Glucose 6-phosphate <=> beta-D-Fructose 6-phosphate (R02740, EC 5.3.1.9). Catalysed by glucose-6-phosphate isomerase: pgi.
  4-Maleylacetoacetate <=> 4-Fumarylacetoacetate (R03181, EC 5.2.1.2). Catalysed by maleylacetoacetate isomerase: maiA (LP316_07635).
  4-Hydroxybenzoate <=> Phenol. 4-Hydroxybenzoate <=> Phenol + CO2 (R01238, EC 4.1.1.61). Catalysed by flavin prenyltransferase: LP316_01870.
  S-(Hydroxymethyl)glutathione <=> S-Formylglutathione. S-(Hydroxymethyl)glutathione + NAD+ <=> S-Formylglutathione + NADH + H+ (R06983, EC 1.1.1.284). Catalysed by S-(hydroxymethyl)glutathione dehydrogenase / alcohol dehydrogenase: LP316_11815.
  S-Formylglutathione <=> Formate. S-Formylglutathione + H2O <=> Formate + Glutathione (R00527, EC 3.1.2.12). Catalysed by S-formylglutathione hydrolase: fghA (LP316_11810).
  3-Hydroxypimeloyl-CoA <=> 3-Oxopimeloyl-CoA. 3-Hydroxypimeloyl-CoA + NAD+ <=> 3-Oxopimeloyl-CoA + NADH + H+ (R05305, EC 1.1.1.35). Catalysed by 3-hydroxyacyl-CoA dehydrogenase / enoyl-CoA hydratase / 3-hydroxybutyryl-CoA epimerase: fadJ; 3-hydroxyacyl-CoA dehydrogenase / enoyl-CoA hydratase / 3-hydroxybutyryl-CoA epimerase / enoyl-CoA isomerase: fadB.
  3-Oxopimeloyl-CoA <=> Glutaryl-CoA. 3-Oxopimeloyl-CoA + CoA <=> Glutaryl-CoA + Acetyl-CoA (R05586, EC 2.3.1.16). Catalysed by acetyl-CoA acyltransferase: fadA, fadI.
  Ammonia <=> L-Glutamine. ATP + L-Glutamate + Ammonia <=> ADP + Orthophosphate + L-Glutamine (R00253, EC 6.3.1.2). Catalysed by glutamine synthetase: glnA (LP316_01510).
  3'-Phosphoadenylyl sulfate <=> Adenylyl sulfate. 3'-Phosphoadenylyl sulfate + H2O <=> Adenylyl sulfate + Orthophosphate (R00508, EC 3.1.3.7). Catalysed by 3'(2'), 5'-bisphosphate nucleotidase: cysQ (LP316_04680).
  O-Succinyl-L-homoserine + Hydrogen sulfide <=> L-Homocysteine + Succinate (R01288, EC 2.5.1.48). Catalysed by cystathionine gamma-synthase: metB (LP316_04380).
  Thiosulfate <=> Sulfite. Thiosulfate + Cyanide ion <=> Sulfite + Thiocyanate (R01931, EC 2.8.1.1). Catalysed by thiosulfate sulfurtransferase: glpE (LP316_04020).
  D-Glucose 1-phosphate <=> UDP-glucose. UTP + D-Glucose 1-phosphate <=> Diphosphate + UDP-glucose (R00289, EC 2.7.7.9). Catalysed by UTP--glucose-1-phosphate uridylyltransferase: galU (LP316_08570).
  O-Phospho-L-serine <=> L-Serine. O-Phospho-L-serine + H2O <=> L-Serine + Orthophosphate (R00582, EC 3.1.3.3). Catalysed by phosphoserine phosphatase: serB (LP316_14665).
  (R)-Lactate <=> Pyruvate. (R)-Lactate + NAD+ <=> Pyruvate + NADH + H+ (R00704, EC 1.1.1.28). Catalysed by D-lactate dehydrogenase: LP316_03890.
  Ethanol <=> Acetaldehyde. Ethanol + NAD+ <=> Acetaldehyde + NADH + H+ (R00754, EC 1.1.1.1). Catalysed by S-(hydroxymethyl)glutathione dehydrogenase / alcohol dehydrogenase: LP316_11815.
  D-Fructose 1-phosphate <=> Glycerone phosphate. D-Fructose 1-phosphate <=> Glycerone phosphate + D-Glyceraldehyde (R02568, EC 4.1.2.13). Catalysed by fructose-bisphosphate aldolase, class II: fbaA, LP316_13810.
  beta-D-Glucose <=> beta-D-Glucose 6-phosphate. ATP + beta-D-Glucose <=> ADP + beta-D-Glucose 6-phosphate (R01600, EC 2.7.1.2). Catalysed by glucokinase: LP316_11105.
  alpha-D-Glucose <=> alpha-D-Glucose 6-phosphate. ATP + alpha-D-Glucose <=> ADP + alpha-D-Glucose 6-phosphate (R01786, EC 2.7.1.2). Catalysed by glucokinase: LP316_11105.
  D-Glucose 1-phosphate <=> alpha-D-Glucose 6-phosphate (R00959, EC 5.4.2.2). Catalysed by phosphoglucomutase: LP316_08150.
  Benzoyl phosphate <=> Benzoate. Benzoyl phosphate + H2O <=> Benzoate + Orthophosphate (R01421, EC 3.6.1.7). Catalysed by acylphosphatase: LP316_11555.
  Pyridoxamine <=> Pyridoxal. Pyridoxamine + H2O + Oxygen <=> Pyridoxal + Ammonia + Hydrogen peroxide (R01710, EC 1.4.3.5). Catalysed by pyridoxamine 5'-phosphate oxidase: pdxH (LP316_06610).
  Pyridoxine <=> Pyridoxal. Pyridoxine + Oxygen <=> Pyridoxal + Hydrogen peroxide (R01711, EC 1.4.3.5). Catalysed by pyridoxamine 5'-phosphate oxidase: pdxH.
  L-Homoserine <=> O-Phospho-L-homoserine. ATP + L-Homoserine <=> ADP + O-Phospho-L-homoserine (R01771, EC 2.7.1.39). Catalysed by homoserine kinase: thrB (LP316_15745).
  O-Phospho-L-homoserine <=> L-Threonine. O-Phospho-L-homoserine + H2O <=> L-Threonine + Orthophosphate (R01466, EC 4.2.3.1). Catalysed by threonine synthase: thrC (LP316_15740).
  L-Homoserine <=> L-Aspartate 4-semialdehyde. L-Homoserine + NAD+ <=> L-Aspartate 4-semialdehyde + NADH + H+ (R01773, EC 1.1.1.3). Catalysed by bifunctional aspartokinase / homoserine dehydrogenase 1: thrA.
  L-Homoserine <=> L-Aspartate 4-semialdehyde. L-Homoserine + NADP+ <=> L-Aspartate 4-semialdehyde + NADPH + H+ (R01775, EC 1.1.1.3). Catalysed by bifunctional aspartokinase / homoserine dehydrogenase 1: thrA.
  L-Homoserine <=> O-Succinyl-L-homoserine. Succinyl-CoA + L-Homoserine <=> CoA + O-Succinyl-L-homoserine (R01777, EC 2.3.1.46). Catalysed by homoserine O-succinyltransferase/O-acetyltransferase: metA (LP316_14760).
  N-Succinyl-LL-2,6-diaminoheptanedioate <=> LL-2,6-Diaminoheptanedioate. N-Succinyl-LL-2,6-diaminoheptanedioate + H2O <=> Succinate + LL-2,6-Diaminoheptanedioate (R02734, EC 3.5.1.18). Catalysed by succinyl-diaminopimelate desuccinylase: dapE (LP316_12820).
  LL-2,6-Diaminoheptanedioate <=> meso-2,6-Diaminoheptanedioate (R02735, EC 5.1.1.7). Catalysed by diaminopimelate epimerase: dapF (LP316_03055).
  meso-2,6-Diaminoheptanedioate <=> L-Lysine. meso-2,6-Diaminoheptanedioate <=> L-Lysine + CO2 (R00451, EC 4.1.1.20). Catalysed by diaminopimelate decarboxylase: lysA (LP316_03060).
  3-Hydroxy-3-(4-methylpent-3-en-1-yl)glutaryl-CoA <=> 7-Methyl-3-oxo-6-octenoyl-CoA. 3-Hydroxy-3-(4-methylpent-3-en-1-yl)glutaryl-CoA <=> 7-Methyl-3-oxo-6-octenoyl-CoA + Acetate (R08090, EC 4.1.3.4). Catalysed by hydroxymethylglutaryl-CoA lyase: LP316_10200.
  7-Methyl-3-oxo-6-octenoyl-CoA <=> 5-Methylhex-4-enoyl-CoA + Acetyl-CoA. 7-Methyl-3-oxo-6-octenoyl-CoA + CoA <=> 5-Methylhex-4-enoyl-CoA + Acetyl-CoA (R08091, EC 2.3.1.16). Catalysed by acetyl-CoA acyltransferase: fadA, fadI.
  (2E)-5-Methylhexa-2,4-dienoyl-CoA <=> 3-Hydroxy-5-methylhex-4-enoyl-CoA. (2E)-5-Methylhexa-2,4-dienoyl-CoA + H2O <=> 3-Hydroxy-5-methylhex-4-enoyl-CoA (R08093, EC 4.2.1.17). Catalysed by 3-hydroxyacyl-CoA dehydrogenase / enoyl-CoA hydratase / 3-hydroxybutyryl-CoA epimerase: fadJ; 3-hydroxyacyl-CoA dehydrogenase / enoyl-CoA hydratase / 3-hydroxybutyryl-CoA epimerase / enoyl-CoA isomerase: fadB.
  3-Hydroxy-5-methylhex-4-enoyl-CoA <=> 5-Methyl-3-oxo-4-hexenoyl-CoA. 3-Hydroxy-5-methylhex-4-enoyl-CoA + NAD+ <=> 5-Methyl-3-oxo-4-hexenoyl-CoA + NADH + H+ (R08094, EC 1.1.1.35). Catalysed by 3-hydroxyacyl-CoA dehydrogenase / enoyl-CoA hydratase / 3-hydroxybutyryl-CoA epimerase: fadJ; 3-hydroxyacyl-CoA dehydrogenase / enoyl-CoA hydratase / 3-hydroxybutyryl-CoA epimerase / enoyl-CoA isomerase: fadB.
  5-Methyl-3-oxo-4-hexenoyl-CoA <=> 3-Methylcrotonyl-CoA. 5-Methyl-3-oxo-4-hexenoyl-CoA + CoA <=> 3-Methylcrotonyl-CoA + Acetyl-CoA (R08095, EC 2.3.1.16). Catalysed by acetyl-CoA acyltransferase: fadA, fadI.
  O-Phospho-L-serine <=> 3-Phosphonooxypyruvate. O-Phospho-L-serine + 2-Oxoglutarate <=> 3-Phosphonooxypyruvate + L-Glutamate (R04173, EC 2.6.1.52). Catalysed by phosphoserine aminotransferase: serC (LP316_10690).
  2,3,4,5-Tetrahydrodipicolinate <=> (2S,4S)-4-Hydroxy-2,3,4,5-tetrahydrodipicolinate. 2,3,4,5-Tetrahydrodipicolinate + NAD+ + H2O <=> (2S,4S)-4-Hydroxy-2,3,4,5-tetrahydrodipicolinate + NADH + H+ (R04198, EC 1.17.1.8). Catalysed by 4-hydroxy-tetrahydrodipicolinate reductase: dapB (LP316_13230).
  2,3,4,5-Tetrahydrodipicolinate <=> (2S,4S)-4-Hydroxy-2,3,4,5-tetrahydrodipicolinate. 2,3,4,5-Tetrahydrodipicolinate + NADP+ + H2O <=> (2S,4S)-4-Hydroxy-2,3,4,5-tetrahydrodipicolinate + NADPH + H+ (R04199, EC 1.17.1.8). Catalysed by 4-hydroxy-tetrahydrodipicolinate reductase: dapB.
  Protoanemonin <=> cis-Acetylacrylate. Protoanemonin + H2O <=> cis-Acetylacrylate (R05510, EC 3.1.1.45). Catalysed by carboxymethylenebutenolidase: LP316_11565.
  2,3,4,5-Tetrahydrodipicolinate <=> N-Succinyl-2-L-amino-6-oxoheptanedioate. Succinyl-CoA + 2,3,4,5-Tetrahydrodipicolinate + H2O <=> CoA + N-Succinyl-2-L-amino-6-oxoheptanedioate (R04365, EC 2.3.1.117). Catalysed by 2,3,4,5-tetrahydropyridine-2,6-dicarboxylate N-succinyltransferase: LP316_01655, dapD (LP316_12530).
  N-Succinyl-LL-2,6-diaminoheptanedioate <=> N-Succinyl-2-L-amino-6-oxoheptanedioate. N-Succinyl-LL-2,6-diaminoheptanedioate + 2-Oxoglutarate <=> N-Succinyl-2-L-amino-6-oxoheptanedioate + L-Glutamate (R04475, EC 2.6.1.17). Catalysed by acetylornithine/N-succinyldiaminopimelate aminotransferase: LP316_01915.
  cis-4-Carboxymethylenebut-2-en-4-olide <=> 2-Maleylacetate. cis-4-Carboxymethylenebut-2-en-4-olide + H2O <=> 2-Maleylacetate (R03893, EC 3.1.1.45). Catalysed by carboxymethylenebutenolidase: LP316_11565.
  trans-3-Chloro-2-propene-1-ol <=> trans-3-Chloroallyl aldehyde. trans-3-Chloro-2-propene-1-ol + NAD+ <=> trans-3-Chloroallyl aldehyde + NADH + H+ (R05233, EC 1.1.1.1). Catalysed by S-(hydroxymethyl)glutathione dehydrogenase / alcohol dehydrogenase: LP316_11815.
  cis-3-Chloro-2-propene-1-ol <=> cis-3-Chloroallyl aldehyde. cis-3-Chloro-2-propene-1-ol + NAD+ <=> cis-3-Chloroallyl aldehyde + NADH + H+ (R05234, EC 1.1.1.1). Catalysed by S-(hydroxymethyl)glutathione dehydrogenase / alcohol dehydrogenase: LP316_11815.
  Benzoylacetyl-CoA <=> Benzoyl-CoA. Benzoylacetyl-CoA + CoA <=> Benzoyl-CoA + Acetyl-CoA (R05506, EC 2.3.1.16). Catalysed by acetyl-CoA acyltransferase: fadA, fadI.
  cis-2-Chloro-4-carboxymethylenebut-2-en-1,4-olide <=> 2-Chloromaleylacetate. cis-2-Chloro-4-carboxymethylenebut-2-en-1,4-olide + H2O <=> 2-Chloromaleylacetate (R05511, EC 3.1.1.45). Catalysed by carboxymethylenebutenolidase: LP316_11565.
  trans-4-Carboxymethylenebut-2-en-4-olide <=> 2-Maleylacetate. trans-4-Carboxymethylenebut-2-en-4-olide + H2O <=> 2-Maleylacetate (R06838, EC 3.1.1.45). Catalysed by carboxymethylenebutenolidase: LP316_11565.
  2,5-Dichloro-carboxymethylenebut-2-en-4-olide <=> 2,5-Dichloro-4-oxohex-2-enedioate. 2,5-Dichloro-carboxymethylenebut-2-en-4-olide + H2O <=> 2,5-Dichloro-4-oxohex-2-enedioate (R06835, EC 3.1.1.45). Catalysed by carboxymethylenebutenolidase: LP316_11565.
  1-Hydroxymethylnaphthalene <=> 1-Naphthaldehyde. 1-Hydroxymethylnaphthalene + NAD+ <=> 1-Naphthaldehyde + NADH + H+ (R06917, EC 1.1.1.1). Catalysed by S-(hydroxymethyl)glutathione dehydrogenase / alcohol dehydrogenase: LP316_11815.
  (2-Naphthyl)methanol <=> 2-Naphthaldehyde. (2-Naphthyl)methanol + NAD+ <=> 2-Naphthaldehyde + NADH + H+ (R06927, EC 1.1.1.1). Catalysed by S-(hydroxymethyl)glutathione dehydrogenase / alcohol dehydrogenase: LP316_11815.
  5-Fluoromuconolactone <=> 2-Maleylacetate. 5-Fluoromuconolactone + H2O <=> 2-Maleylacetate + Hydrofluoric acid (R08120, EC 3.1.1.45). Catalysed by carboxymethylenebutenolidase: LP316_11565.
  4-Fluoromuconolactone <=> 2-Maleylacetate. 4-Fluoromuconolactone + H2O <=> 2-Maleylacetate + Hydrofluoric acid (R08121, EC 3.1.1.45). Catalysed by carboxymethylenebutenolidase: LP316_11565.
  2,3,5-Trichlorodienelactone <=> 2,3,5-Trichloromaleylacetate. 2,3,5-Trichlorodienelactone + H2O <=> 2,3,5-Trichloromaleylacetate (R09136, EC 3.1.1.45). Catalysed by carboxymethylenebutenolidase: LP316_11565.
  3-Chloro-2-methyldienelactone <=> 3-Chloro-2-methylmaleylacetate. 3-Chloro-2-methyldienelactone + H2O <=> 3-Chloro-2-methylmaleylacetate (R09220, EC 3.1.1.45). Catalysed by carboxymethylenebutenolidase: LP316_11565.
  2-Chloro-5-methyl-cis-dienelactone <=> 2-Chloro-5-methylmaleylacetate. 2-Chloro-5-methyl-cis-dienelactone + H2O <=> 2-Chloro-5-methylmaleylacetate (R09222, EC 3.1.1.45). Catalysed by carboxymethylenebutenolidase: LP316_11565.
  3,24-Dioxocholest-4-en-26-oyl-CoA <=> 3-Oxochol-4-en-24-oyl-CoA. 3,24-Dioxocholest-4-en-26-oyl-CoA + CoA <=> 3-Oxochol-4-en-24-oyl-CoA + Propanoyl-CoA (R13467, EC 2.3.1.16). Catalysed by acetyl-CoA acyltransferase: fadA, fadI.
  3,22-Dioxochol-4-en-24-oyl-CoA <=> 3-Oxopregnene-20-carboxyl-CoA. 3,22-Dioxochol-4-en-24-oyl-CoA + CoA <=> 3-Oxopregnene-20-carboxyl-CoA + Acetyl-CoA (R13471, EC 2.3.1.16). Catalysed by acetyl-CoA acyltransferase: fadA, fadI.
  3-[(3aS,4S,5R,7aS)-5-Hydroxy-7a-methyl-1-oxooctahydro-1H-inden-4-yl]-3-oxopropanoyl-CoA <=> (3aS,4S,5R,7aS)-5-Hydroxy-7a-methyl-1-oxooctahydro-1H-indene-4-carboxyl-CoA + Acetyl-CoA. 3-[(3aS,4S,5R,7aS)-5-Hydroxy-7a-methyl-1-oxooctahydro-1H-inden-4-yl]-3-oxopropanoyl-CoA + CoA <=> (3aS,4S,5R,7aS)-5-Hydroxy-7a-methyl-1-oxooctahydro-1H-indene-4-carboxyl-CoA + Acetyl-CoA (R13479, EC 2.3.1.16). Catalysed by acetyl-CoA acyltransferase: fadA, fadI.
  9-Carboxy-6-methyl-3,7-dioxononanoyl-CoA <=> 7-Carboxy-4-methyl-5-oxoheptanoyl-CoA. 9-Carboxy-6-methyl-3,7-dioxononanoyl-CoA + CoA <=> 7-Carboxy-4-methyl-5-oxoheptanoyl-CoA + Acetyl-CoA (R13483, EC 2.3.1.16). Catalysed by acetyl-CoA acyltransferase: fadA, fadI.

Other genes on the map:
  fdx (LP316_13995): ISC system 2Fe-2S type ferredoxin [K04755]

Modules complete in this genome:
  Pentose phosphate pathway (Pentose phosphate cycle) (M00004)
  Pentose phosphate pathway, oxidative phase, glucose-6P => ribulose-5P (M00006)
  Pentose phosphate pathway, non-oxidative phase, fructose-6P => ribose-5P (M00007)
  Entner-Doudoroff pathway, glucose-6P => glyceraldehyde-3P + pyruvate (M00008)
  Assimilatory sulfate reduction, sulfate => H2S (M00176)
  Dissimilatory nitrate reduction, nitrate => ammonia (M00530)
  Phosphate acetyltransferase-acetate kinase pathway, acetyl-CoA => acetate (M00579)
  CAM (Crassulacean acid metabolism), dark (M00168)
  Methylcitrate cycle (M00982)

Related pathways:
  Glycolysis / Gluconeogenesis; Citrate cycle (TCA cycle); Pentose phosphate pathway; Fructose and mannose metabolism; Purine metabolism; Glycine, serine and threonine metabolism; Lysine biosynthesis; Lysine degradation; Tyrosine metabolism; Phenylalanine metabolism; Chlorocyclohexane and chlorobenzene degradation; Benzoate degradation; Fluorobenzoate degradation; Inositol phosphate metabolism; Pyruvate metabolism; Toluene degradation; Chloroalkane and chloroalkene degradation; Naphthalene degradation; Aminobenzoate degradation; Glyoxylate and dicarboxylate metabolism; Styrene degradation; Methane metabolism; Carbon fixation by Calvin cycle; Other carbon fixation pathways; Vitamin B6 metabolism; Nicotinate and nicotinamide metabolism; Pinene, camphor and geraniol degradation; Nitrogen metabolism; Sulfur metabolism; Caprolactam degradation
